One subsystem of 376_genome (pavan-kumar-s/community_modelling), a genome-scale metabolic model of an organism or community that the file does not name: 4 reactions and 2 genes.

1. Propanoate:CoA ligase (AMP-forming), EC 6.2.1.17
   ATP + CoA + Propionate → H+ + AMP + PPi + Propionyl-CoA  (cytosol)
   Genes: NODE_1_1342988_1341354
   KEGG R00925; MetaNetX MNXR106753

2. ATP:propanoate adenylyltransferase, EC 6.2.1.17
   ATP + Propionate → PPi + Propionyladenylate  (cytosol)
   Genes: NODE_1_1342988_1341354
   KEGG R01354; MetaNetX MNXR106947

3. Propionyladenylate:CoA propionyltransferase, EC 6.2.1.17
   CoA + Propionyladenylate → H+ + AMP + Propionyl-CoA  (cytosol)
   Genes: NODE_1_1342988_1341354
   KEGG R00926; MetaNetX MNXR106754

4. (2S,3R)-3-Hydroxybutane-1,2,3-tricarboxylate hydro-lyase, EC 4.2.1.99
   Methylisocitrate ⇌ H2O + cis-2-Methylaconitate  (cytosol)
   Genes: NODE_1_1901671_1903815
   KEGG R04425; MetaNetX MNXR101580

Subsystem: 2-methylcitrate cycle I